Transport in an organism or community that the file does not name (part 63 of 67)
Subsystem of HepG2_ecModel (SysBioChalmers/EnzymeConstrained_humanModels), a genome-scale metabolic model of an organism or community that the file does not name. It holds 14305 reactions and 619 genes.
The model file names no subsystems; reactions are grouped by the subsystem or pathway that their identifiers have in BiGG, VMH, KEGG or MetaCyc, so a group may be only a fragment of its pathway.

13454. (reversible) (No2) (HMR_3239_REVNo2)
   1.0175e-05 prot_P42126 [extracellular] + pmet_HMR_3239_REV [mitochondria] → (2E)-dodecenoyl-CoA [mitochondria]

13455. (reversible) (No3) (HMR_3239_REVNo3)
   1.0175e-05 prot_O75521 [extracellular] + pmet_HMR_3239_REV [mitochondria] → (2E)-dodecenoyl-CoA [mitochondria]

13456. (reversible) (No1) (HMR_3298_REVNo1)
   1.0175e-05 prot_P42126 [extracellular] + pmet_HMR_3298_REV [mitochondria] → (2E)-decenoyl-CoA [mitochondria]

13457. (reversible) (No2) (HMR_3298_REVNo2)
   1.0175e-05 prot_O75521 [extracellular] + pmet_HMR_3298_REV [mitochondria] → (2E)-decenoyl-CoA [mitochondria]

13458. (reversible) (No1) (HMR_1181_REVNo1)
   6.40937e-05 prot_Q16698 [extracellular] + pmet_HMR_1181_REV [mitochondria] → 6(R)-hydroxy-tetradeca-(2E,4E,8Z)-trienoate [mitochondria] + H+ [mitochondria] + NADPH [mitochondria]

13459. (reversible) (No2) (HMR_1181_REVNo2)
   6.40937e-05 prot_Q9NUI1 [extracellular] + pmet_HMR_1181_REV [mitochondria] → 6(R)-hydroxy-tetradeca-(2E,4E,8Z)-trienoate [mitochondria] + H+ [mitochondria] + NADPH [mitochondria]

13460. (reversible) (No1) (HMR_1219_REVNo1)
   2.38368e-06 prot_P40939 [extracellular] + pmet_HMR_1219_REV [mitochondria] → 3(S),8(S)-dihydroxy-(6E,10Z)-hexadecadienoate [mitochondria]

13461. (reversible) (No2) (HMR_1219_REVNo2)
   4.90167e-08 prot_P30084 [extracellular] + pmet_HMR_1219_REV [mitochondria] → 3(S),8(S)-dihydroxy-(6E,10Z)-hexadecadienoate [mitochondria]

13462. (reversible) (No1) (HMR_1220_REVNo1)
   5.44662e-07 prot_Q99714 [extracellular] + pmet_HMR_1220_REV [mitochondria] → 3(S),8(S)-dihydroxy-(6E,10Z)-hexadecadienoate [mitochondria] + NAD+ [mitochondria]

13463. (reversible) (No2) (HMR_1220_REVNo2)
   2.38368e-06 prot_P40939 [extracellular] + pmet_HMR_1220_REV [mitochondria] → 3(S),8(S)-dihydroxy-(6E,10Z)-hexadecadienoate [mitochondria] + NAD+ [mitochondria]

13464. (reversible) (No3) (HMR_1220_REVNo3)
   5.44662e-07 prot_Q16836 [extracellular] + pmet_HMR_1220_REV [mitochondria] → 3(S),8(S)-dihydroxy-(6E,10Z)-hexadecadienoate [mitochondria] + NAD+ [mitochondria]

13465. (reversible) (No1) (HMR_1221_REVNo1)
   2.38368e-06 prot_P40939 [extracellular] + pmet_HMR_1221_REV [mitochondria] → 3-oxo-8(S)-hydroxy-hexadeca-(6E,10Z)-dienoate [mitochondria] + CoA [mitochondria]

13466. (reversible) (No2) (HMR_1221_REVNo2)
   0.000198413 prot_P55084 [extracellular] + pmet_HMR_1221_REV [mitochondria] → 3-oxo-8(S)-hydroxy-hexadeca-(6E,10Z)-dienoate [mitochondria] + CoA [mitochondria]

13467. (reversible) (No3) (HMR_1221_REVNo3)
   0.000198413 prot_P42765 [extracellular] + pmet_HMR_1221_REV [mitochondria] → 3-oxo-8(S)-hydroxy-hexadeca-(6E,10Z)-dienoate [mitochondria] + CoA [mitochondria]

13468. (reversible) (No1) (HMR_1222_REVNo1)
   6.40937e-05 prot_Q16698 [extracellular] + pmet_HMR_1222_REV [mitochondria] → 6(S)-hydroxy-tetradeca-(2E,4E,8Z)-trienoate [mitochondria] + H+ [mitochondria] + NADPH [mitochondria]

13469. (reversible) (No2) (HMR_1222_REVNo2)
   6.40937e-05 prot_Q9NUI1 [extracellular] + pmet_HMR_1222_REV [mitochondria] → 6(S)-hydroxy-tetradeca-(2E,4E,8Z)-trienoate [mitochondria] + H+ [mitochondria] + NADPH [mitochondria]

13470. (reversible) (No1) (HMR_1651_REVNo1)
   5.44662e-07 prot_Q99714 [extracellular] + pmet_HMR_1651_REV [mitochondria] → (24R,25R)3alpha,7alpha,12alpha,24-tetrahydroxy-5beta-cholestanoyl-CoA [mitochondria] + NAD+ [mitochondria]

13471. (reversible) (No2) (HMR_1651_REVNo2)
   2.38368e-06 prot_P40939 [extracellular] + pmet_HMR_1651_REV [mitochondria] → (24R,25R)3alpha,7alpha,12alpha,24-tetrahydroxy-5beta-cholestanoyl-CoA [mitochondria] + NAD+ [mitochondria]

13472. (reversible) (No3) (HMR_1651_REVNo3)
   5.44662e-07 prot_Q16836 [extracellular] + pmet_HMR_1651_REV [mitochondria] → (24R,25R)3alpha,7alpha,12alpha,24-tetrahydroxy-5beta-cholestanoyl-CoA [mitochondria] + NAD+ [mitochondria]

13473. (reversible) (No1) (HMR_2003_REVNo1)
   0.0036075 prot_P52895 [extracellular] + pmet_HMR_2003_REV [cytosol] → 3alpha-hydroxy-5alpha-pregnan-20-one [cytosol] + NADP+ [cytosol]

13474. (reversible) (No2) (HMR_2003_REVNo2)
   0.00019425 prot_Q04828 [extracellular] + pmet_HMR_2003_REV [cytosol] → 3alpha-hydroxy-5alpha-pregnan-20-one [cytosol] + NADP+ [cytosol]

13475. (reversible) (No3) (HMR_2003_REVNo3)
   0.0036075 prot_P42330 [extracellular] + pmet_HMR_2003_REV [cytosol] → 3alpha-hydroxy-5alpha-pregnan-20-one [cytosol] + NADP+ [cytosol]

13476. (reversible) (No4) (HMR_2003_REVNo4)
   0.0036075 prot_P17516 [extracellular] + pmet_HMR_2003_REV [cytosol] → 3alpha-hydroxy-5alpha-pregnan-20-one [cytosol] + NADP+ [cytosol]

13477. (reversible) (No1) (HMR_2015_REVNo1)
   5.66316e-07 prot_Q9H8P0 [extracellular] + pmet_HMR_2015_REV [endoplasmic reticulum] → 4-androstene-3,17-dione [endoplasmic reticulum] + H+ [endoplasmic reticulum] + NADPH [endoplasmic reticulum]

13478. (reversible) (No2) (HMR_2015_REVNo2)
   5.66316e-07 prot_P18405 [extracellular] + pmet_HMR_2015_REV [endoplasmic reticulum] → 4-androstene-3,17-dione [endoplasmic reticulum] + H+ [endoplasmic reticulum] + NADPH [endoplasmic reticulum]

13479. (reversible) (No1) (HMR_2044_REVNo1)
   0.000280584 prot_P21964 [extracellular] + pmet_HMR_2044_REV [cytosol] → 2-hydroxy-3-methoxy-17beta-estradiol [cytosol] + SAH [cytosol]

13480. (reversible) (No2) (HMR_2044_REVNo2)
   0.000280584 prot_Q8WZ04 [extracellular] + pmet_HMR_2044_REV [cytosol] → 2-hydroxy-3-methoxy-17beta-estradiol [cytosol] + SAH [cytosol]

13481. (reversible) (No1) (HMR_2045_REVNo1)
   0.000280584 prot_P21964 [extracellular] + pmet_HMR_2045_REV [cytosol] → 2-hydroxyestradiol-17beta [cytosol] + SAM [cytosol]

13482. (reversible) (No2) (HMR_2045_REVNo2)
   0.000280584 prot_Q8WZ04 [extracellular] + pmet_HMR_2045_REV [cytosol] → 2-hydroxyestradiol-17beta [cytosol] + SAM [cytosol]

13483. (reversible) (No1) (HMR_2048_REVNo1)
   0.000280584 prot_P21964 [extracellular] + pmet_HMR_2048_REV [cytosol] → 4-hydroxy-17beta-estradiol [cytosol] + SAM [cytosol]

13484. (reversible) (No1) (HMR_2088_REVNo1)
   4-hydroxy-17beta-estradiol [cytosol] + H2O2 [cytosol] + 2.90259e-07 prot_P30041 [extracellular] → 17beta-estradiol-3,4-semiquinone [cytosol] + 2 H2O [cytosol]
   Genes: PRDX6

13485. (No1) (HMR_2088No1)
   17beta-estradiol-3,4-semiquinone [cytosol] + 2 H2O [cytosol] + 1.32749e-08 prot_P30041 [extracellular] → 4-hydroxy-17beta-estradiol [cytosol] + H2O2 [cytosol]
   Genes: PRDX6

13486. (reversible) (No2) (HMR_2048_REVNo2)
   0.000280584 prot_Q8WZ04 [extracellular] + pmet_HMR_2048_REV [cytosol] → 4-hydroxy-17beta-estradiol [cytosol] + SAM [cytosol]

13487. (reversible) (No1) (HMR_2052_REVNo1)
   0.000280584 prot_P21964 [extracellular] + pmet_HMR_2052_REV [cytosol] → 4-hydroxyestrone [cytosol] + SAM [cytosol]

13488. (No1) (HMR_2076No1)
   4-hydroxyestrone [cytosol] + H2O2 [cytosol] + 2.90259e-07 prot_P30041 [extracellular] → estrone-3,4-semiquinone [cytosol] + 2 H+ [cytosol] + H2O [cytosol]
   Genes: PRDX6

13489. (reversible) (No1) (HMR_2076_REVNo1)
   estrone-3,4-semiquinone [cytosol] + 2 H+ [cytosol] + H2O [cytosol] + 1.32749e-08 prot_P30041 [extracellular] → 4-hydroxyestrone [cytosol] + H2O2 [cytosol]
   Genes: PRDX6

13490. (reversible) (No2) (HMR_2052_REVNo2)
   0.000280584 prot_Q8WZ04 [extracellular] + pmet_HMR_2052_REV [cytosol] → 4-hydroxyestrone [cytosol] + SAM [cytosol]

13491. (reversible) (No1) (HMR_2058_REVNo1)
   0.000280584 prot_P21964 [extracellular] + pmet_HMR_2058_REV [cytosol] → 2-hydroxyestrone [cytosol] + SAM [cytosol]

13492. (reversible) (No2) (HMR_2058_REVNo2)
   0.000280584 prot_Q8WZ04 [extracellular] + pmet_HMR_2058_REV [cytosol] → 2-hydroxyestrone [cytosol] + SAM [cytosol]

13493. (reversible) (No1) (HMR_2059_REVNo1)
   0.000280584 prot_P21964 [extracellular] + pmet_HMR_2059_REV [endoplasmic reticulum] → 2-hydroxyestrone [endoplasmic reticulum] + SAM [endoplasmic reticulum]

13494. (No1) (HMR_2063No1)
   2-hydroxyestrone [endoplasmic reticulum] + H2O2 [endoplasmic reticulum] + 2.90259e-07 prot_P30041 [extracellular] → estrone-2,3-semiquinone [endoplasmic reticulum] + 2 H+ [endoplasmic reticulum] + H2O [endoplasmic reticulum]
   Genes: PRDX6

13495. (reversible) (No1) (HMR_2063_REVNo1)
   estrone-2,3-semiquinone [endoplasmic reticulum] + 2 H+ [endoplasmic reticulum] + H2O [endoplasmic reticulum] + 1.32749e-08 prot_P30041 [extracellular] → 2-hydroxyestrone [endoplasmic reticulum] + H2O2 [endoplasmic reticulum]
   Genes: PRDX6

13496. (reversible) (No2) (HMR_2059_REVNo2)
   0.000280584 prot_Q8WZ04 [extracellular] + pmet_HMR_2059_REV [endoplasmic reticulum] → 2-hydroxyestrone [endoplasmic reticulum] + SAM [endoplasmic reticulum]

13497. (reversible) (No1) (HMR_2060_REVNo1)
   0.000280584 prot_P21964 [extracellular] + pmet_HMR_2060_REV [cytosol] → 2-hydroxy-3-methoxyestrone [cytosol] + SAH [cytosol]

13498. (reversible) (No2) (HMR_2060_REVNo2)
   0.000280584 prot_Q8WZ04 [extracellular] + pmet_HMR_2060_REV [cytosol] → 2-hydroxy-3-methoxyestrone [cytosol] + SAH [cytosol]

13499. (reversible) (No1) (HMR_2068_REVNo1)
   2.02758e-07 prot_P10620 [extracellular] + pmet_HMR_2068_REV [cytosol] → 2-hydroxyestrone-1-S-glutathione [cytosol]

13500. (reversible) (No2) (HMR_2068_REVNo2)
   2.02758e-07 prot_Q9H4Y5 [extracellular] + pmet_HMR_2068_REV [cytosol] → 2-hydroxyestrone-1-S-glutathione [cytosol]

13501. (reversible) (No3) (HMR_2068_REVNo3)
   2.02758e-07 prot_Q99735 [extracellular] + pmet_HMR_2068_REV [cytosol] → 2-hydroxyestrone-1-S-glutathione [cytosol]

13502. (reversible) (No4) (HMR_2068_REVNo4)
   2.02758e-07 prot_O43708 [extracellular] + pmet_HMR_2068_REV [cytosol] → 2-hydroxyestrone-1-S-glutathione [cytosol]

13503. (reversible) (No5) (HMR_2068_REVNo5)
   2.02758e-07 prot_P09488 [extracellular] + pmet_HMR_2068_REV [cytosol] → 2-hydroxyestrone-1-S-glutathione [cytosol]

13504. (reversible) (No6) (HMR_2068_REVNo6)
   2.02758e-07 prot_P21266 [extracellular] + pmet_HMR_2068_REV [cytosol] → 2-hydroxyestrone-1-S-glutathione [cytosol]

13505. (reversible) (No7) (HMR_2068_REVNo7)
   2.02758e-07 prot_O14880 [extracellular] + pmet_HMR_2068_REV [cytosol] → 2-hydroxyestrone-1-S-glutathione [cytosol]

13506. (reversible) (No8) (HMR_2068_REVNo8)
   2.02758e-07 prot_P78417 [extracellular] + pmet_HMR_2068_REV [cytosol] → 2-hydroxyestrone-1-S-glutathione [cytosol]

13507. (reversible) (No9) (HMR_2068_REVNo9)
   2.02758e-07 prot_Q03013 [extracellular] + pmet_HMR_2068_REV [cytosol] → 2-hydroxyestrone-1-S-glutathione [cytosol]

13508. (reversible) (No10) (HMR_2068_REVNo10)
   2.02758e-07 prot_O15217 [extracellular] + pmet_HMR_2068_REV [cytosol] → 2-hydroxyestrone-1-S-glutathione [cytosol]

13509. (reversible) (No11) (HMR_2068_REVNo11)
   2.02758e-07 prot_Q9Y2Q3 [extracellular] + pmet_HMR_2068_REV [cytosol] → 2-hydroxyestrone-1-S-glutathione [cytosol]

13510. (reversible) (No12) (HMR_2068_REVNo12)
   2.02758e-07 prot_P28161 [extracellular] + pmet_HMR_2068_REV [cytosol] → 2-hydroxyestrone-1-S-glutathione [cytosol]

13511. (reversible) (No13) (HMR_2068_REVNo13)
   2.02758e-07 prot_P08263 [extracellular] + pmet_HMR_2068_REV [cytosol] → 2-hydroxyestrone-1-S-glutathione [cytosol]

13512. (reversible) (No14) (HMR_2068_REVNo14)
   2.02758e-07 prot_P09210 [extracellular] + pmet_HMR_2068_REV [cytosol] → 2-hydroxyestrone-1-S-glutathione [cytosol]

13513. (reversible) (No1) (HMR_2069_REVNo1)
   2.02758e-07 prot_P10620 [extracellular] + pmet_HMR_2069_REV [mitochondria] → 2-hydroxyestrone-1-S-glutathione [mitochondria]

13514. (reversible) (No2) (HMR_2069_REVNo2)
   2.02758e-07 prot_Q9H4Y5 [extracellular] + pmet_HMR_2069_REV [mitochondria] → 2-hydroxyestrone-1-S-glutathione [mitochondria]

13515. (reversible) (No3) (HMR_2069_REVNo3)
   2.02758e-07 prot_Q99735 [extracellular] + pmet_HMR_2069_REV [mitochondria] → 2-hydroxyestrone-1-S-glutathione [mitochondria]

13516. (reversible) (No4) (HMR_2069_REVNo4)
   2.02758e-07 prot_O43708 [extracellular] + pmet_HMR_2069_REV [mitochondria] → 2-hydroxyestrone-1-S-glutathione [mitochondria]

13517. (reversible) (No5) (HMR_2069_REVNo5)
   2.02758e-07 prot_P09488 [extracellular] + pmet_HMR_2069_REV [mitochondria] → 2-hydroxyestrone-1-S-glutathione [mitochondria]

13518. (reversible) (No6) (HMR_2069_REVNo6)
   2.02758e-07 prot_P21266 [extracellular] + pmet_HMR_2069_REV [mitochondria] → 2-hydroxyestrone-1-S-glutathione [mitochondria]

13519. (reversible) (No7) (HMR_2069_REVNo7)
   2.02758e-07 prot_O14880 [extracellular] + pmet_HMR_2069_REV [mitochondria] → 2-hydroxyestrone-1-S-glutathione [mitochondria]

13520. (reversible) (No8) (HMR_2069_REVNo8)
   2.02758e-07 prot_P78417 [extracellular] + pmet_HMR_2069_REV [mitochondria] → 2-hydroxyestrone-1-S-glutathione [mitochondria]

13521. (reversible) (No9) (HMR_2069_REVNo9)
   2.02758e-07 prot_Q03013 [extracellular] + pmet_HMR_2069_REV [mitochondria] → 2-hydroxyestrone-1-S-glutathione [mitochondria]

13522. (reversible) (No10) (HMR_2069_REVNo10)
   2.02758e-07 prot_O15217 [extracellular] + pmet_HMR_2069_REV [mitochondria] → 2-hydroxyestrone-1-S-glutathione [mitochondria]

13523. (reversible) (No11) (HMR_2069_REVNo11)
   2.02758e-07 prot_Q9Y2Q3 [extracellular] + pmet_HMR_2069_REV [mitochondria] → 2-hydroxyestrone-1-S-glutathione [mitochondria]

13524. (reversible) (No12) (HMR_2069_REVNo12)
   2.02758e-07 prot_P28161 [extracellular] + pmet_HMR_2069_REV [mitochondria] → 2-hydroxyestrone-1-S-glutathione [mitochondria]

13525. (reversible) (No13) (HMR_2069_REVNo13)
   2.02758e-07 prot_P08263 [extracellular] + pmet_HMR_2069_REV [mitochondria] → 2-hydroxyestrone-1-S-glutathione [mitochondria]

13526. (reversible) (No14) (HMR_2069_REVNo14)
   2.02758e-07 prot_P09210 [extracellular] + pmet_HMR_2069_REV [mitochondria] → 2-hydroxyestrone-1-S-glutathione [mitochondria]

13527. (reversible) (No1) (HMR_2070_REVNo1)
   2.02758e-07 prot_P10620 [extracellular] + pmet_HMR_2070_REV [endoplasmic reticulum] → 2-hydroxyestrone-1-S-glutathione [endoplasmic reticulum]

13528. (reversible) (No2) (HMR_2070_REVNo2)
   2.02758e-07 prot_Q9H4Y5 [extracellular] + pmet_HMR_2070_REV [endoplasmic reticulum] → 2-hydroxyestrone-1-S-glutathione [endoplasmic reticulum]

13529. (reversible) (No3) (HMR_2070_REVNo3)
   2.02758e-07 prot_Q99735 [extracellular] + pmet_HMR_2070_REV [endoplasmic reticulum] → 2-hydroxyestrone-1-S-glutathione [endoplasmic reticulum]

13530. (reversible) (No4) (HMR_2070_REVNo4)
   2.02758e-07 prot_O43708 [extracellular] + pmet_HMR_2070_REV [endoplasmic reticulum] → 2-hydroxyestrone-1-S-glutathione [endoplasmic reticulum]

13531. (reversible) (No5) (HMR_2070_REVNo5)
   2.02758e-07 prot_P09488 [extracellular] + pmet_HMR_2070_REV [endoplasmic reticulum] → 2-hydroxyestrone-1-S-glutathione [endoplasmic reticulum]

13532. (reversible) (No6) (HMR_2070_REVNo6)
   2.02758e-07 prot_P21266 [extracellular] + pmet_HMR_2070_REV [endoplasmic reticulum] → 2-hydroxyestrone-1-S-glutathione [endoplasmic reticulum]

13533. (reversible) (No7) (HMR_2070_REVNo7)
   2.02758e-07 prot_O14880 [extracellular] + pmet_HMR_2070_REV [endoplasmic reticulum] → 2-hydroxyestrone-1-S-glutathione [endoplasmic reticulum]

13534. (reversible) (No8) (HMR_2070_REVNo8)
   2.02758e-07 prot_P78417 [extracellular] + pmet_HMR_2070_REV [endoplasmic reticulum] → 2-hydroxyestrone-1-S-glutathione [endoplasmic reticulum]

13535. (reversible) (No9) (HMR_2070_REVNo9)
   2.02758e-07 prot_Q03013 [extracellular] + pmet_HMR_2070_REV [endoplasmic reticulum] → 2-hydroxyestrone-1-S-glutathione [endoplasmic reticulum]

13536. (reversible) (No10) (HMR_2070_REVNo10)
   2.02758e-07 prot_O15217 [extracellular] + pmet_HMR_2070_REV [endoplasmic reticulum] → 2-hydroxyestrone-1-S-glutathione [endoplasmic reticulum]

13537. (reversible) (No11) (HMR_2070_REVNo11)
   2.02758e-07 prot_Q9Y2Q3 [extracellular] + pmet_HMR_2070_REV [endoplasmic reticulum] → 2-hydroxyestrone-1-S-glutathione [endoplasmic reticulum]

13538. (reversible) (No12) (HMR_2070_REVNo12)
   2.02758e-07 prot_P28161 [extracellular] + pmet_HMR_2070_REV [endoplasmic reticulum] → 2-hydroxyestrone-1-S-glutathione [endoplasmic reticulum]

13539. (reversible) (No13) (HMR_2070_REVNo13)
   2.02758e-07 prot_P08263 [extracellular] + pmet_HMR_2070_REV [endoplasmic reticulum] → 2-hydroxyestrone-1-S-glutathione [endoplasmic reticulum]

13540. (reversible) (No14) (HMR_2070_REVNo14)
   2.02758e-07 prot_P09210 [extracellular] + pmet_HMR_2070_REV [endoplasmic reticulum] → 2-hydroxyestrone-1-S-glutathione [endoplasmic reticulum]

13541. (reversible) (No1) (HMR_2071_REVNo1)
   2.02758e-07 prot_P10620 [extracellular] + pmet_HMR_2071_REV [peroxisome] → 2-hydroxyestrone-1-S-glutathione [peroxisome]

13542. (reversible) (No2) (HMR_2071_REVNo2)
   2.02758e-07 prot_Q9H4Y5 [extracellular] + pmet_HMR_2071_REV [peroxisome] → 2-hydroxyestrone-1-S-glutathione [peroxisome]

13543. (reversible) (No3) (HMR_2071_REVNo3)
   2.02758e-07 prot_Q99735 [extracellular] + pmet_HMR_2071_REV [peroxisome] → 2-hydroxyestrone-1-S-glutathione [peroxisome]

13544. (reversible) (No4) (HMR_2071_REVNo4)
   2.02758e-07 prot_O43708 [extracellular] + pmet_HMR_2071_REV [peroxisome] → 2-hydroxyestrone-1-S-glutathione [peroxisome]

13545. (reversible) (No5) (HMR_2071_REVNo5)
   2.02758e-07 prot_P09488 [extracellular] + pmet_HMR_2071_REV [peroxisome] → 2-hydroxyestrone-1-S-glutathione [peroxisome]

13546. (reversible) (No6) (HMR_2071_REVNo6)
   2.02758e-07 prot_P21266 [extracellular] + pmet_HMR_2071_REV [peroxisome] → 2-hydroxyestrone-1-S-glutathione [peroxisome]

13547. (reversible) (No7) (HMR_2071_REVNo7)
   2.02758e-07 prot_O14880 [extracellular] + pmet_HMR_2071_REV [peroxisome] → 2-hydroxyestrone-1-S-glutathione [peroxisome]

13548. (reversible) (No8) (HMR_2071_REVNo8)
   2.02758e-07 prot_P78417 [extracellular] + pmet_HMR_2071_REV [peroxisome] → 2-hydroxyestrone-1-S-glutathione [peroxisome]

13549. (reversible) (No9) (HMR_2071_REVNo9)
   2.02758e-07 prot_Q03013 [extracellular] + pmet_HMR_2071_REV [peroxisome] → 2-hydroxyestrone-1-S-glutathione [peroxisome]

13550. (reversible) (No10) (HMR_2071_REVNo10)
   2.02758e-07 prot_O15217 [extracellular] + pmet_HMR_2071_REV [peroxisome] → 2-hydroxyestrone-1-S-glutathione [peroxisome]

13551. (reversible) (No11) (HMR_2071_REVNo11)
   2.02758e-07 prot_Q9Y2Q3 [extracellular] + pmet_HMR_2071_REV [peroxisome] → 2-hydroxyestrone-1-S-glutathione [peroxisome]

13552. (reversible) (No12) (HMR_2071_REVNo12)
   2.02758e-07 prot_P28161 [extracellular] + pmet_HMR_2071_REV [peroxisome] → 2-hydroxyestrone-1-S-glutathione [peroxisome]

13553. (reversible) (No13) (HMR_2071_REVNo13)
   2.02758e-07 prot_P08263 [extracellular] + pmet_HMR_2071_REV [peroxisome] → 2-hydroxyestrone-1-S-glutathione [peroxisome]

13554. (reversible) (No14) (HMR_2071_REVNo14)
   2.02758e-07 prot_P09210 [extracellular] + pmet_HMR_2071_REV [peroxisome] → 2-hydroxyestrone-1-S-glutathione [peroxisome]

13555. (reversible) (No1) (HMR_2072_REVNo1)
   2.02758e-07 prot_P10620 [extracellular] + pmet_HMR_2072_REV [cytosol] → 2-hydroxyestrone-4-S-glutathione [cytosol]

13556. (reversible) (No2) (HMR_2072_REVNo2)
   2.02758e-07 prot_Q9H4Y5 [extracellular] + pmet_HMR_2072_REV [cytosol] → 2-hydroxyestrone-4-S-glutathione [cytosol]

13557. (reversible) (No3) (HMR_2072_REVNo3)
   2.02758e-07 prot_Q99735 [extracellular] + pmet_HMR_2072_REV [cytosol] → 2-hydroxyestrone-4-S-glutathione [cytosol]

13558. (reversible) (No4) (HMR_2072_REVNo4)
   2.02758e-07 prot_O43708 [extracellular] + pmet_HMR_2072_REV [cytosol] → 2-hydroxyestrone-4-S-glutathione [cytosol]

13559. (reversible) (No5) (HMR_2072_REVNo5)
   2.02758e-07 prot_P09488 [extracellular] + pmet_HMR_2072_REV [cytosol] → 2-hydroxyestrone-4-S-glutathione [cytosol]

13560. (reversible) (No6) (HMR_2072_REVNo6)
   2.02758e-07 prot_P21266 [extracellular] + pmet_HMR_2072_REV [cytosol] → 2-hydroxyestrone-4-S-glutathione [cytosol]

13561. (reversible) (No7) (HMR_2072_REVNo7)
   2.02758e-07 prot_O14880 [extracellular] + pmet_HMR_2072_REV [cytosol] → 2-hydroxyestrone-4-S-glutathione [cytosol]

13562. (reversible) (No8) (HMR_2072_REVNo8)
   2.02758e-07 prot_P78417 [extracellular] + pmet_HMR_2072_REV [cytosol] → 2-hydroxyestrone-4-S-glutathione [cytosol]

13563. (reversible) (No9) (HMR_2072_REVNo9)
   2.02758e-07 prot_Q03013 [extracellular] + pmet_HMR_2072_REV [cytosol] → 2-hydroxyestrone-4-S-glutathione [cytosol]

13564. (reversible) (No10) (HMR_2072_REVNo10)
   2.02758e-07 prot_O15217 [extracellular] + pmet_HMR_2072_REV [cytosol] → 2-hydroxyestrone-4-S-glutathione [cytosol]

13565. (reversible) (No11) (HMR_2072_REVNo11)
   2.02758e-07 prot_Q9Y2Q3 [extracellular] + pmet_HMR_2072_REV [cytosol] → 2-hydroxyestrone-4-S-glutathione [cytosol]

13566. (reversible) (No12) (HMR_2072_REVNo12)
   2.02758e-07 prot_P28161 [extracellular] + pmet_HMR_2072_REV [cytosol] → 2-hydroxyestrone-4-S-glutathione [cytosol]

13567. (reversible) (No13) (HMR_2072_REVNo13)
   2.02758e-07 prot_P08263 [extracellular] + pmet_HMR_2072_REV [cytosol] → 2-hydroxyestrone-4-S-glutathione [cytosol]

13568. (reversible) (No14) (HMR_2072_REVNo14)
   2.02758e-07 prot_P09210 [extracellular] + pmet_HMR_2072_REV [cytosol] → 2-hydroxyestrone-4-S-glutathione [cytosol]

13569. (reversible) (No1) (HMR_2073_REVNo1)
   2.02758e-07 prot_P10620 [extracellular] + pmet_HMR_2073_REV [mitochondria] → 2-hydroxyestrone-4-S-glutathione [mitochondria]

13570. (reversible) (No2) (HMR_2073_REVNo2)
   2.02758e-07 prot_Q9H4Y5 [extracellular] + pmet_HMR_2073_REV [mitochondria] → 2-hydroxyestrone-4-S-glutathione [mitochondria]

13571. (reversible) (No3) (HMR_2073_REVNo3)
   2.02758e-07 prot_Q99735 [extracellular] + pmet_HMR_2073_REV [mitochondria] → 2-hydroxyestrone-4-S-glutathione [mitochondria]

13572. (reversible) (No4) (HMR_2073_REVNo4)
   2.02758e-07 prot_O43708 [extracellular] + pmet_HMR_2073_REV [mitochondria] → 2-hydroxyestrone-4-S-glutathione [mitochondria]

13573. (reversible) (No5) (HMR_2073_REVNo5)
   2.02758e-07 prot_P09488 [extracellular] + pmet_HMR_2073_REV [mitochondria] → 2-hydroxyestrone-4-S-glutathione [mitochondria]

13574. (reversible) (No6) (HMR_2073_REVNo6)
   2.02758e-07 prot_P21266 [extracellular] + pmet_HMR_2073_REV [mitochondria] → 2-hydroxyestrone-4-S-glutathione [mitochondria]

13575. (reversible) (No7) (HMR_2073_REVNo7)
   2.02758e-07 prot_O14880 [extracellular] + pmet_HMR_2073_REV [mitochondria] → 2-hydroxyestrone-4-S-glutathione [mitochondria]

13576. (reversible) (No8) (HMR_2073_REVNo8)
   2.02758e-07 prot_P78417 [extracellular] + pmet_HMR_2073_REV [mitochondria] → 2-hydroxyestrone-4-S-glutathione [mitochondria]

13577. (reversible) (No9) (HMR_2073_REVNo9)
   2.02758e-07 prot_Q03013 [extracellular] + pmet_HMR_2073_REV [mitochondria] → 2-hydroxyestrone-4-S-glutathione [mitochondria]

13578. (reversible) (No10) (HMR_2073_REVNo10)
   2.02758e-07 prot_O15217 [extracellular] + pmet_HMR_2073_REV [mitochondria] → 2-hydroxyestrone-4-S-glutathione [mitochondria]

13579. (reversible) (No11) (HMR_2073_REVNo11)
   2.02758e-07 prot_Q9Y2Q3 [extracellular] + pmet_HMR_2073_REV [mitochondria] → 2-hydroxyestrone-4-S-glutathione [mitochondria]

13580. (reversible) (No12) (HMR_2073_REVNo12)
   2.02758e-07 prot_P28161 [extracellular] + pmet_HMR_2073_REV [mitochondria] → 2-hydroxyestrone-4-S-glutathione [mitochondria]

13581. (reversible) (No13) (HMR_2073_REVNo13)
   2.02758e-07 prot_P08263 [extracellular] + pmet_HMR_2073_REV [mitochondria] → 2-hydroxyestrone-4-S-glutathione [mitochondria]

13582. (reversible) (No14) (HMR_2073_REVNo14)
   2.02758e-07 prot_P09210 [extracellular] + pmet_HMR_2073_REV [mitochondria] → 2-hydroxyestrone-4-S-glutathione [mitochondria]

13583. (reversible) (No1) (HMR_2074_REVNo1)
   2.02758e-07 prot_P10620 [extracellular] + pmet_HMR_2074_REV [endoplasmic reticulum] → 2-hydroxyestrone-4-S-glutathione [endoplasmic reticulum]

13584. (reversible) (No2) (HMR_2074_REVNo2)
   2.02758e-07 prot_Q9H4Y5 [extracellular] + pmet_HMR_2074_REV [endoplasmic reticulum] → 2-hydroxyestrone-4-S-glutathione [endoplasmic reticulum]

13585. (reversible) (No3) (HMR_2074_REVNo3)
   2.02758e-07 prot_Q99735 [extracellular] + pmet_HMR_2074_REV [endoplasmic reticulum] → 2-hydroxyestrone-4-S-glutathione [endoplasmic reticulum]

13586. (reversible) (No4) (HMR_2074_REVNo4)
   2.02758e-07 prot_O43708 [extracellular] + pmet_HMR_2074_REV [endoplasmic reticulum] → 2-hydroxyestrone-4-S-glutathione [endoplasmic reticulum]

13587. (reversible) (No5) (HMR_2074_REVNo5)
   2.02758e-07 prot_P09488 [extracellular] + pmet_HMR_2074_REV [endoplasmic reticulum] → 2-hydroxyestrone-4-S-glutathione [endoplasmic reticulum]

13588. (reversible) (No6) (HMR_2074_REVNo6)
   2.02758e-07 prot_P21266 [extracellular] + pmet_HMR_2074_REV [endoplasmic reticulum] → 2-hydroxyestrone-4-S-glutathione [endoplasmic reticulum]

13589. (reversible) (No7) (HMR_2074_REVNo7)
   2.02758e-07 prot_O14880 [extracellular] + pmet_HMR_2074_REV [endoplasmic reticulum] → 2-hydroxyestrone-4-S-glutathione [endoplasmic reticulum]

13590. (reversible) (No8) (HMR_2074_REVNo8)
   2.02758e-07 prot_P78417 [extracellular] + pmet_HMR_2074_REV [endoplasmic reticulum] → 2-hydroxyestrone-4-S-glutathione [endoplasmic reticulum]

13591. (reversible) (No9) (HMR_2074_REVNo9)
   2.02758e-07 prot_Q03013 [extracellular] + pmet_HMR_2074_REV [endoplasmic reticulum] → 2-hydroxyestrone-4-S-glutathione [endoplasmic reticulum]

13592. (reversible) (No10) (HMR_2074_REVNo10)
   2.02758e-07 prot_O15217 [extracellular] + pmet_HMR_2074_REV [endoplasmic reticulum] → 2-hydroxyestrone-4-S-glutathione [endoplasmic reticulum]

13593. (reversible) (No11) (HMR_2074_REVNo11)
   2.02758e-07 prot_Q9Y2Q3 [extracellular] + pmet_HMR_2074_REV [endoplasmic reticulum] → 2-hydroxyestrone-4-S-glutathione [endoplasmic reticulum]

13594. (reversible) (No12) (HMR_2074_REVNo12)
   2.02758e-07 prot_P28161 [extracellular] + pmet_HMR_2074_REV [endoplasmic reticulum] → 2-hydroxyestrone-4-S-glutathione [endoplasmic reticulum]

13595. (reversible) (No13) (HMR_2074_REVNo13)
   2.02758e-07 prot_P08263 [extracellular] + pmet_HMR_2074_REV [endoplasmic reticulum] → 2-hydroxyestrone-4-S-glutathione [endoplasmic reticulum]

13596. (reversible) (No14) (HMR_2074_REVNo14)
   2.02758e-07 prot_P09210 [extracellular] + pmet_HMR_2074_REV [endoplasmic reticulum] → 2-hydroxyestrone-4-S-glutathione [endoplasmic reticulum]

13597. (reversible) (No1) (HMR_2075_REVNo1)
   2.02758e-07 prot_P10620 [extracellular] + pmet_HMR_2075_REV [peroxisome] → 2-hydroxyestrone-4-S-glutathione [peroxisome]

13598. (reversible) (No2) (HMR_2075_REVNo2)
   2.02758e-07 prot_Q9H4Y5 [extracellular] + pmet_HMR_2075_REV [peroxisome] → 2-hydroxyestrone-4-S-glutathione [peroxisome]

13599. (reversible) (No3) (HMR_2075_REVNo3)
   2.02758e-07 prot_Q99735 [extracellular] + pmet_HMR_2075_REV [peroxisome] → 2-hydroxyestrone-4-S-glutathione [peroxisome]

13600. (reversible) (No4) (HMR_2075_REVNo4)
   2.02758e-07 prot_O43708 [extracellular] + pmet_HMR_2075_REV [peroxisome] → 2-hydroxyestrone-4-S-glutathione [peroxisome]

13601. (reversible) (No5) (HMR_2075_REVNo5)
   2.02758e-07 prot_P09488 [extracellular] + pmet_HMR_2075_REV [peroxisome] → 2-hydroxyestrone-4-S-glutathione [peroxisome]

13602. (reversible) (No6) (HMR_2075_REVNo6)
   2.02758e-07 prot_P21266 [extracellular] + pmet_HMR_2075_REV [peroxisome] → 2-hydroxyestrone-4-S-glutathione [peroxisome]

13603. (reversible) (No7) (HMR_2075_REVNo7)
   2.02758e-07 prot_O14880 [extracellular] + pmet_HMR_2075_REV [peroxisome] → 2-hydroxyestrone-4-S-glutathione [peroxisome]

13604. (reversible) (No8) (HMR_2075_REVNo8)
   2.02758e-07 prot_P78417 [extracellular] + pmet_HMR_2075_REV [peroxisome] → 2-hydroxyestrone-4-S-glutathione [peroxisome]

13605. (reversible) (No9) (HMR_2075_REVNo9)
   2.02758e-07 prot_Q03013 [extracellular] + pmet_HMR_2075_REV [peroxisome] → 2-hydroxyestrone-4-S-glutathione [peroxisome]

13606. (reversible) (No10) (HMR_2075_REVNo10)
   2.02758e-07 prot_O15217 [extracellular] + pmet_HMR_2075_REV [peroxisome] → 2-hydroxyestrone-4-S-glutathione [peroxisome]

13607. (reversible) (No11) (HMR_2075_REVNo11)
   2.02758e-07 prot_Q9Y2Q3 [extracellular] + pmet_HMR_2075_REV [peroxisome] → 2-hydroxyestrone-4-S-glutathione [peroxisome]

13608. (reversible) (No12) (HMR_2075_REVNo12)
   2.02758e-07 prot_P28161 [extracellular] + pmet_HMR_2075_REV [peroxisome] → 2-hydroxyestrone-4-S-glutathione [peroxisome]

13609. (reversible) (No13) (HMR_2075_REVNo13)
   2.02758e-07 prot_P08263 [extracellular] + pmet_HMR_2075_REV [peroxisome] → 2-hydroxyestrone-4-S-glutathione [peroxisome]

13610. (reversible) (No14) (HMR_2075_REVNo14)
   2.02758e-07 prot_P09210 [extracellular] + pmet_HMR_2075_REV [peroxisome] → 2-hydroxyestrone-4-S-glutathione [peroxisome]

13611. (reversible) (No1) (HMR_2083_REVNo1)
   2.02758e-07 prot_P10620 [extracellular] + pmet_HMR_2083_REV [cytosol] → 4-hydroxyestrone-2-S-glutathione [cytosol]

13612. (reversible) (No2) (HMR_2083_REVNo2)
   2.02758e-07 prot_Q9H4Y5 [extracellular] + pmet_HMR_2083_REV [cytosol] → 4-hydroxyestrone-2-S-glutathione [cytosol]

13613. (reversible) (No3) (HMR_2083_REVNo3)
   2.02758e-07 prot_Q99735 [extracellular] + pmet_HMR_2083_REV [cytosol] → 4-hydroxyestrone-2-S-glutathione [cytosol]

13614. (reversible) (No4) (HMR_2083_REVNo4)
   2.02758e-07 prot_O43708 [extracellular] + pmet_HMR_2083_REV [cytosol] → 4-hydroxyestrone-2-S-glutathione [cytosol]

13615. (reversible) (No5) (HMR_2083_REVNo5)
   2.02758e-07 prot_P09488 [extracellular] + pmet_HMR_2083_REV [cytosol] → 4-hydroxyestrone-2-S-glutathione [cytosol]

13616. (reversible) (No6) (HMR_2083_REVNo6)
   2.02758e-07 prot_P21266 [extracellular] + pmet_HMR_2083_REV [cytosol] → 4-hydroxyestrone-2-S-glutathione [cytosol]

13617. (reversible) (No7) (HMR_2083_REVNo7)
   2.02758e-07 prot_O14880 [extracellular] + pmet_HMR_2083_REV [cytosol] → 4-hydroxyestrone-2-S-glutathione [cytosol]

13618. (reversible) (No8) (HMR_2083_REVNo8)
   2.02758e-07 prot_P78417 [extracellular] + pmet_HMR_2083_REV [cytosol] → 4-hydroxyestrone-2-S-glutathione [cytosol]

13619. (reversible) (No9) (HMR_2083_REVNo9)
   2.02758e-07 prot_Q03013 [extracellular] + pmet_HMR_2083_REV [cytosol] → 4-hydroxyestrone-2-S-glutathione [cytosol]

13620. (reversible) (No10) (HMR_2083_REVNo10)
   2.02758e-07 prot_O15217 [extracellular] + pmet_HMR_2083_REV [cytosol] → 4-hydroxyestrone-2-S-glutathione [cytosol]

13621. (reversible) (No11) (HMR_2083_REVNo11)
   2.02758e-07 prot_Q9Y2Q3 [extracellular] + pmet_HMR_2083_REV [cytosol] → 4-hydroxyestrone-2-S-glutathione [cytosol]

13622. (reversible) (No12) (HMR_2083_REVNo12)
   2.02758e-07 prot_P28161 [extracellular] + pmet_HMR_2083_REV [cytosol] → 4-hydroxyestrone-2-S-glutathione [cytosol]

13623. (reversible) (No13) (HMR_2083_REVNo13)
   2.02758e-07 prot_P08263 [extracellular] + pmet_HMR_2083_REV [cytosol] → 4-hydroxyestrone-2-S-glutathione [cytosol]

13624. (reversible) (No14) (HMR_2083_REVNo14)
   2.02758e-07 prot_P09210 [extracellular] + pmet_HMR_2083_REV [cytosol] → 4-hydroxyestrone-2-S-glutathione [cytosol]

13625. (reversible) (No1) (HMR_2084_REVNo1)
   2.02758e-07 prot_P10620 [extracellular] + pmet_HMR_2084_REV [mitochondria] → 4-hydroxyestrone-2-S-glutathione [mitochondria]

13626. (reversible) (No2) (HMR_2084_REVNo2)
   2.02758e-07 prot_Q9H4Y5 [extracellular] + pmet_HMR_2084_REV [mitochondria] → 4-hydroxyestrone-2-S-glutathione [mitochondria]

13627. (reversible) (No3) (HMR_2084_REVNo3)
   2.02758e-07 prot_Q99735 [extracellular] + pmet_HMR_2084_REV [mitochondria] → 4-hydroxyestrone-2-S-glutathione [mitochondria]

13628. (reversible) (No4) (HMR_2084_REVNo4)
   2.02758e-07 prot_O43708 [extracellular] + pmet_HMR_2084_REV [mitochondria] → 4-hydroxyestrone-2-S-glutathione [mitochondria]

13629. (reversible) (No5) (HMR_2084_REVNo5)
   2.02758e-07 prot_P09488 [extracellular] + pmet_HMR_2084_REV [mitochondria] → 4-hydroxyestrone-2-S-glutathione [mitochondria]

13630. (reversible) (No6) (HMR_2084_REVNo6)
   2.02758e-07 prot_P21266 [extracellular] + pmet_HMR_2084_REV [mitochondria] → 4-hydroxyestrone-2-S-glutathione [mitochondria]

13631. (reversible) (No7) (HMR_2084_REVNo7)
   2.02758e-07 prot_O14880 [extracellular] + pmet_HMR_2084_REV [mitochondria] → 4-hydroxyestrone-2-S-glutathione [mitochondria]

13632. (reversible) (No8) (HMR_2084_REVNo8)
   2.02758e-07 prot_P78417 [extracellular] + pmet_HMR_2084_REV [mitochondria] → 4-hydroxyestrone-2-S-glutathione [mitochondria]

13633. (reversible) (No9) (HMR_2084_REVNo9)
   2.02758e-07 prot_Q03013 [extracellular] + pmet_HMR_2084_REV [mitochondria] → 4-hydroxyestrone-2-S-glutathione [mitochondria]

13634. (reversible) (No10) (HMR_2084_REVNo10)
   2.02758e-07 prot_O15217 [extracellular] + pmet_HMR_2084_REV [mitochondria] → 4-hydroxyestrone-2-S-glutathione [mitochondria]

13635. (reversible) (No11) (HMR_2084_REVNo11)
   2.02758e-07 prot_Q9Y2Q3 [extracellular] + pmet_HMR_2084_REV [mitochondria] → 4-hydroxyestrone-2-S-glutathione [mitochondria]

13636. (reversible) (No12) (HMR_2084_REVNo12)
   2.02758e-07 prot_P28161 [extracellular] + pmet_HMR_2084_REV [mitochondria] → 4-hydroxyestrone-2-S-glutathione [mitochondria]

13637. (reversible) (No13) (HMR_2084_REVNo13)
   2.02758e-07 prot_P08263 [extracellular] + pmet_HMR_2084_REV [mitochondria] → 4-hydroxyestrone-2-S-glutathione [mitochondria]

13638. (reversible) (No14) (HMR_2084_REVNo14)
   2.02758e-07 prot_P09210 [extracellular] + pmet_HMR_2084_REV [mitochondria] → 4-hydroxyestrone-2-S-glutathione [mitochondria]

13639. (reversible) (No1) (HMR_2085_REVNo1)
   2.02758e-07 prot_P10620 [extracellular] + pmet_HMR_2085_REV [endoplasmic reticulum] → 4-hydroxyestrone-2-S-glutathione [endoplasmic reticulum]

13640. (reversible) (No2) (HMR_2085_REVNo2)
   2.02758e-07 prot_Q9H4Y5 [extracellular] + pmet_HMR_2085_REV [endoplasmic reticulum] → 4-hydroxyestrone-2-S-glutathione [endoplasmic reticulum]

13641. (reversible) (No3) (HMR_2085_REVNo3)
   2.02758e-07 prot_Q99735 [extracellular] + pmet_HMR_2085_REV [endoplasmic reticulum] → 4-hydroxyestrone-2-S-glutathione [endoplasmic reticulum]

13642. (reversible) (No4) (HMR_2085_REVNo4)
   2.02758e-07 prot_O43708 [extracellular] + pmet_HMR_2085_REV [endoplasmic reticulum] → 4-hydroxyestrone-2-S-glutathione [endoplasmic reticulum]

13643. (reversible) (No5) (HMR_2085_REVNo5)
   2.02758e-07 prot_P09488 [extracellular] + pmet_HMR_2085_REV [endoplasmic reticulum] → 4-hydroxyestrone-2-S-glutathione [endoplasmic reticulum]

13644. (reversible) (No6) (HMR_2085_REVNo6)
   2.02758e-07 prot_P21266 [extracellular] + pmet_HMR_2085_REV [endoplasmic reticulum] → 4-hydroxyestrone-2-S-glutathione [endoplasmic reticulum]

13645. (reversible) (No7) (HMR_2085_REVNo7)
   2.02758e-07 prot_O14880 [extracellular] + pmet_HMR_2085_REV [endoplasmic reticulum] → 4-hydroxyestrone-2-S-glutathione [endoplasmic reticulum]

13646. (reversible) (No8) (HMR_2085_REVNo8)
   2.02758e-07 prot_P78417 [extracellular] + pmet_HMR_2085_REV [endoplasmic reticulum] → 4-hydroxyestrone-2-S-glutathione [endoplasmic reticulum]

13647. (reversible) (No9) (HMR_2085_REVNo9)
   2.02758e-07 prot_Q03013 [extracellular] + pmet_HMR_2085_REV [endoplasmic reticulum] → 4-hydroxyestrone-2-S-glutathione [endoplasmic reticulum]

13648. (reversible) (No10) (HMR_2085_REVNo10)
   2.02758e-07 prot_O15217 [extracellular] + pmet_HMR_2085_REV [endoplasmic reticulum] → 4-hydroxyestrone-2-S-glutathione [endoplasmic reticulum]

13649. (reversible) (No11) (HMR_2085_REVNo11)
   2.02758e-07 prot_Q9Y2Q3 [extracellular] + pmet_HMR_2085_REV [endoplasmic reticulum] → 4-hydroxyestrone-2-S-glutathione [endoplasmic reticulum]

13650. (reversible) (No12) (HMR_2085_REVNo12)
   2.02758e-07 prot_P28161 [extracellular] + pmet_HMR_2085_REV [endoplasmic reticulum] → 4-hydroxyestrone-2-S-glutathione [endoplasmic reticulum]

13651. (reversible) (No13) (HMR_2085_REVNo13)
   2.02758e-07 prot_P08263 [extracellular] + pmet_HMR_2085_REV [endoplasmic reticulum] → 4-hydroxyestrone-2-S-glutathione [endoplasmic reticulum]

13652. (reversible) (No14) (HMR_2085_REVNo14)
   2.02758e-07 prot_P09210 [extracellular] + pmet_HMR_2085_REV [endoplasmic reticulum] → 4-hydroxyestrone-2-S-glutathione [endoplasmic reticulum]

13653. (reversible) (No1) (HMR_2086_REVNo1)
   2.02758e-07 prot_P10620 [extracellular] + pmet_HMR_2086_REV [peroxisome] → 4-hydroxyestrone-2-S-glutathione [peroxisome]

13654. (reversible) (No2) (HMR_2086_REVNo2)
   2.02758e-07 prot_Q9H4Y5 [extracellular] + pmet_HMR_2086_REV [peroxisome] → 4-hydroxyestrone-2-S-glutathione [peroxisome]

13655. (reversible) (No3) (HMR_2086_REVNo3)
   2.02758e-07 prot_Q99735 [extracellular] + pmet_HMR_2086_REV [peroxisome] → 4-hydroxyestrone-2-S-glutathione [peroxisome]

13656. (reversible) (No4) (HMR_2086_REVNo4)
   2.02758e-07 prot_O43708 [extracellular] + pmet_HMR_2086_REV [peroxisome] → 4-hydroxyestrone-2-S-glutathione [peroxisome]

13657. (reversible) (No5) (HMR_2086_REVNo5)
   2.02758e-07 prot_P09488 [extracellular] + pmet_HMR_2086_REV [peroxisome] → 4-hydroxyestrone-2-S-glutathione [peroxisome]

13658. (reversible) (No6) (HMR_2086_REVNo6)
   2.02758e-07 prot_P21266 [extracellular] + pmet_HMR_2086_REV [peroxisome] → 4-hydroxyestrone-2-S-glutathione [peroxisome]

13659. (reversible) (No7) (HMR_2086_REVNo7)
   2.02758e-07 prot_O14880 [extracellular] + pmet_HMR_2086_REV [peroxisome] → 4-hydroxyestrone-2-S-glutathione [peroxisome]

13660. (reversible) (No8) (HMR_2086_REVNo8)
   2.02758e-07 prot_P78417 [extracellular] + pmet_HMR_2086_REV [peroxisome] → 4-hydroxyestrone-2-S-glutathione [peroxisome]

13661. (reversible) (No9) (HMR_2086_REVNo9)
   2.02758e-07 prot_Q03013 [extracellular] + pmet_HMR_2086_REV [peroxisome] → 4-hydroxyestrone-2-S-glutathione [peroxisome]

13662. (reversible) (No10) (HMR_2086_REVNo10)
   2.02758e-07 prot_O15217 [extracellular] + pmet_HMR_2086_REV [peroxisome] → 4-hydroxyestrone-2-S-glutathione [peroxisome]

13663. (reversible) (No11) (HMR_2086_REVNo11)
   2.02758e-07 prot_Q9Y2Q3 [extracellular] + pmet_HMR_2086_REV [peroxisome] → 4-hydroxyestrone-2-S-glutathione [peroxisome]

13664. (reversible) (No12) (HMR_2086_REVNo12)
   2.02758e-07 prot_P28161 [extracellular] + pmet_HMR_2086_REV [peroxisome] → 4-hydroxyestrone-2-S-glutathione [peroxisome]

13665. (reversible) (No13) (HMR_2086_REVNo13)
   2.02758e-07 prot_P08263 [extracellular] + pmet_HMR_2086_REV [peroxisome] → 4-hydroxyestrone-2-S-glutathione [peroxisome]